Generic genome-scale metabolic model of Homo sapiens (WalhoutLab/eFPA): Pool reactions (part 1 of 2)
Organism: Homo sapiens
49 reactions and 19 genes.

1. HMR_0010, EC 3.1.1.23
   1-acylglycerol-VLDL pool + H2O → glycerol + fatty acid-VLDL pool  (cytosol)
   Genes: MGLL or ABHD12 or ABHD6

2. HMR_0011
   0.5 fatty acid-chylomicron pool + 0.5 fatty acid-VLDL pool → fatty acid-uptake pool  (extracellular)

3. HMR_0012
   fatty acid-uptake pool → 0.0001 (10Z)-heptadecenoic acid + 0.0001 (11Z,14Z)-eicosadienoic acid + 0.0001 (11Z,14Z,17Z)-eicosatrienoic acid + 0.0001 (13Z)-eicosenoic acid + 0.0001 (13Z)-octadecenoic acid + 0.0001 (13Z,16Z)-docosadienoic acid + 0.0001 (4Z,7Z,10Z,13Z,16Z)-DPA + 0.0001 (6Z,9Z)-octadecadienoic acid + 0.0001 (6Z,9Z,12Z,15Z,18Z)-TPA + 0.0001 (6Z,9Z,12Z,15Z,18Z,21Z)-THA + 0.0001 (7Z)-octadecenoic acid + 0.0001 (7Z)-tetradecenoic acid + 0.0001 (9E)-tetradecenoic acid + 0.0001 (9Z,12Z,15Z,18Z)-TTA + 0.0001 (9Z,12Z,15Z,18Z,21Z)-TPA + 0.0001 10,13,16,19-docosatetraenoic acid + 0.0001 10,13,16-docosatriynoic acid + 0.0001 12,15,18,21-tetracosatetraenoic acid + 0.0001 13,16,19-docosatrienoic acid + 0.0001 7-palmitoleic acid + 0.0001 8,11-eicosadienoic acid + 0.0001 9-eicosenoic acid + 0.0001 9-heptadecylenic acid + 0.0001 adrenic acid + 0.0082 arachidonate + 0.0001 behenic acid + 0.0001 cerotic acid + 0.0001 cis-cetoleic acid + 0.0001 cis-erucic acid + 0.0001 cis-gondoic acid + 0.0001 cis-vaccenic acid + 0.0041 DHA + 0.002 dihomo-gamma-linolenate + 0.0001 DPA + 0.0001 eicosanoate + 0.0001 elaidate + 0.001 EPA + 0.0001 gamma-linolenate + 0.0001 henicosanoic acid + 0.0001 lauric acid + 0.0001 lignocerate + 0.1535 linoleate + 0.0092 linolenate + 0.0001 margaric acid + 0.0001 mead acid + 0.0338 myristic acid + 0.0001 nervonic acid + 0.0001 nonadecylic acid + 0.3837 oleate + 0.0001 omega-3-arachidonic acid + 0.3015 palmitate + 0.0522 palmitolate + 0.0001 pentadecylic acid + 0.0001 physeteric acid + 0.046 stearate + 0.0001 stearidonic acid + 0.0001 tricosanoic acid + 0.0001 tridecylic acid + 0.0001 ximenic acid  (extracellular)

4. HMR_0013, EC 3.1.1.34
   HDL → 20 cholesterol + 160 cholesterol-ester pool + HDL remnant  (extracellular)
   Genes: LPL

5. HMR_0014, EC 3.1.1.34
   LDL → 680 cholesterol + 1515 cholesterol-ester pool + LDL remnant  (extracellular)
   Genes: LPL

6. HMR_0477
   2 bile-PC pool + PC-LD pool + PE-LD pool → phospholipids extracellular pool  (extracellular)

7. HMR_0685
   fatty acid-LD-TG1 pool (liver tissue) → 0.0001 (10Z)-heptadecenoic acid + 0.0001 (11Z,14Z)-eicosadienoic acid + 0.0001 (11Z,14Z,17Z)-eicosatrienoic acid + 0.0001 (13Z)-eicosenoic acid + 0.0001 (13Z)-octadecenoic acid + 0.0001 (13Z,16Z)-docosadienoic acid + 0.0001 (4Z,7Z,10Z,13Z,16Z)-DPA + 0.0001 (6Z,9Z)-octadecadienoic acid + 0.0001 (6Z,9Z,12Z,15Z,18Z)-TPA + 0.0001 (6Z,9Z,12Z,15Z,18Z,21Z)-THA + 0.0001 (7Z)-octadecenoic acid + 0.0001 (7Z)-tetradecenoic acid + 0.0001 (9E)-tetradecenoic acid + 0.0001 (9Z,12Z,15Z,18Z)-TTA + 0.0001 (9Z,12Z,15Z,18Z,21Z)-TPA + 0.0001 10,13,16,19-docosatetraenoic acid + 0.0001 10,13,16-docosatriynoic acid + 0.0001 12,15,18,21-tetracosatetraenoic acid + 0.0001 13,16,19-docosatrienoic acid + 0.0001 7-palmitoleic acid + 0.0001 8,11-eicosadienoic acid + 0.0001 9-eicosenoic acid + 0.0001 9-heptadecylenic acid + 0.0001 adrenic acid + 0.0024 arachidonate + 0.0001 behenic acid + 0.0001 cerotic acid + 0.0001 cis-cetoleic acid + 0.0001 cis-erucic acid + 0.0001 cis-gondoic acid + 0.0208 cis-vaccenic acid + 0.0005 DHA + 0.0013 dihomo-gamma-linolenate + 0.0017 DPA + 0.0001 eicosanoate + 0.0001 elaidate + 0.0013 EPA + 0.0048 gamma-linolenate + 0.0001 henicosanoic acid + 0.0001 lauric acid + 0.0001 lignocerate + 0.0741 linoleate + 0.0037 linolenate + 0.0001 margaric acid + 0.0001 mead acid + 0.0096 myristic acid + 0.0001 nervonic acid + 0.0001 nonadecylic acid + 0.122 oleate + 0.0001 omega-3-arachidonic acid + 0.64 palmitate + 0.0286 palmitolate + 0.0001 pentadecylic acid + 0.0001 physeteric acid + 0.082 stearate + 0.0028 stearidonic acid + 0.0001 tricosanoic acid + 0.0001 tridecylic acid + 0.0001 ximenic acid  (cytosol)
   Evidence: PMID 16137923

8. HMR_0688
   fatty acid-LD-PC pool (liver tissue) ⇌ 0.0005 (10Z)-heptadecenoic acid + 0.0005 (11Z,14Z)-eicosadienoic acid + 0.0005 (11Z,14Z,17Z)-eicosatrienoic acid + 0.0005 (13Z)-eicosenoic acid + 0.0005 (13Z)-octadecenoic acid + 0.0005 (13Z,16Z)-docosadienoic acid + 0.0039 (4Z,7Z,10Z,13Z,16Z)-DPA + 0.0005 (6Z,9Z)-octadecadienoic acid + 0.0005 (6Z,9Z,12Z,15Z,18Z)-TPA + 0.0005 (6Z,9Z,12Z,15Z,18Z,21Z)-THA + 0.0005 (7Z)-octadecenoic acid + 0.0005 (7Z)-tetradecenoic acid + 0.0005 (9E)-tetradecenoic acid + 0.0005 (9Z,12Z,15Z,18Z)-TTA + 0.0005 (9Z,12Z,15Z,18Z,21Z)-TPA + 0.0005 10,13,16,19-docosatetraenoic acid + 0.0005 10,13,16-docosatriynoic acid + 0.0005 12,15,18,21-tetracosatetraenoic acid + 0.0005 13,16,19-docosatrienoic acid + 0.0005 7-palmitoleic acid + 0.0005 8,11-eicosadienoic acid + 0.0005 9-eicosenoic acid + 0.0005 9-heptadecylenic acid + 0.0011 adrenic acid + 0.0709 arachidonate + 0.0005 behenic acid + 0.0005 cerotic acid + 0.0005 cis-cetoleic acid + 0.0005 cis-erucic acid + 0.0005 cis-gondoic acid + 0.0271 cis-vaccenic acid + 0.0252 DHA + 0.0228 dihomo-gamma-linolenate + 0.0056 DPA + 0.0005 eicosanoate + 0.0005 elaidate + 0.0109 EPA + 0.0036 gamma-linolenate + 0.0005 henicosanoic acid + 0.0005 lauric acid + 0.0005 lignocerate + 0.2479 linoleate + 0.0047 linolenate + 0.0005 margaric acid + 0.0005 mead acid + 0.0054 myristic acid + 0.0005 nervonic acid + 0.0005 nonadecylic acid + 0.1143 oleate + 0.0178 omega-3-arachidonic acid + 0.2781 palmitate + 0.0105 palmitolate + 0.0005 pentadecylic acid + 0.0005 physeteric acid + 0.1271 stearate + 0.0026 stearidonic acid + 0.0005 tricosanoic acid + 0.0005 tridecylic acid + 0.0005 ximenic acid  (cytosol)
   Evidence: PMID 16137923

9. HMR_0692
   fatty acid-LD-SM pool (liver tissue) ⇌ 0.002 (10Z)-heptadecenoic acid + 0.002 (11Z,14Z)-eicosadienoic acid + 0.002 (11Z,14Z,17Z)-eicosatrienoic acid + 0.002 (13Z)-eicosenoic acid + 0.002 (13Z)-octadecenoic acid + 0.002 (13Z,16Z)-docosadienoic acid + 0.002 (4Z,7Z,10Z,13Z,16Z)-DPA + 0.002 (6Z,9Z)-octadecadienoic acid + 0.002 (6Z,9Z,12Z,15Z,18Z)-TPA + 0.002 (6Z,9Z,12Z,15Z,18Z,21Z)-THA + 0.002 (7Z)-octadecenoic acid + 0.002 (7Z)-tetradecenoic acid + 0.002 (9E)-tetradecenoic acid + 0.002 (9Z,12Z,15Z,18Z)-TTA + 0.002 (9Z,12Z,15Z,18Z,21Z)-TPA + 0.002 10,13,16,19-docosatetraenoic acid + 0.002 10,13,16-docosatriynoic acid + 0.002 12,15,18,21-tetracosatetraenoic acid + 0.002 13,16,19-docosatrienoic acid + 0.002 7-palmitoleic acid + 0.002 8,11-eicosadienoic acid + 0.002 9-eicosenoic acid + 0.002 9-heptadecylenic acid + 0.002 adrenic acid + 0.0136 arachidonate + 0.002 behenic acid + 0.002 cerotic acid + 0.002 cis-cetoleic acid + 0.002 cis-erucic acid + 0.002 cis-gondoic acid + 0.0453 cis-vaccenic acid + 0.003 DHA + 0.002 dihomo-gamma-linolenate + 0.002 DPA + 0.002 eicosanoate + 0.002 elaidate + 0.0068 EPA + 0.002 gamma-linolenate + 0.002 henicosanoic acid + 0.002 lauric acid + 0.002 lignocerate + 0.025 linoleate + 0.0075 linolenate + 0.002 margaric acid + 0.002 mead acid + 0.011 myristic acid + 0.002 nervonic acid + 0.002 nonadecylic acid + 0.061 oleate + 0.002 omega-3-arachidonic acid + 0.557 palmitate + 0.0358 palmitolate + 0.002 pentadecylic acid + 0.002 physeteric acid + 0.138 stearate + 0.002 stearidonic acid + 0.002 tricosanoic acid + 0.002 tridecylic acid + 0.002 ximenic acid  (cytosol)
   Evidence: PMID 16137923

10. Fatty acid pool formation and breakdown
   fatty acid pool ⇌ 0.0004 (10Z)-heptadecenoic acid + 0.0004 (11Z,14Z)-eicosadienoic acid + 0.0004 (11Z,14Z,17Z)-eicosatrienoic acid + 0.0004 (13Z)-eicosenoic acid + 0.0004 (13Z)-octadecenoic acid + 0.0004 (13Z,16Z)-docosadienoic acid + 0.0038 (4Z,7Z,10Z,13Z,16Z)-DPA + 0.0004 (6Z,9Z)-octadecadienoic acid + 0.0004 (6Z,9Z,12Z,15Z,18Z)-TPA + 0.0004 (6Z,9Z,12Z,15Z,18Z,21Z)-THA + 0.0004 (7Z)-octadecenoic acid + 0.0004 (7Z)-tetradecenoic acid + 0.0004 (9E)-tetradecenoic acid + 0.0004 (9Z,12Z,15Z,18Z)-TTA + 0.0004 (9Z,12Z,15Z,18Z,21Z)-TPA + 0.0004 10,13,16,19-docosatetraenoic acid + 0.0004 10,13,16-docosatriynoic acid + 0.0004 12,15,18,21-tetracosatetraenoic acid + 0.0004 13,16,19-docosatrienoic acid + 0.0004 7-palmitoleic acid + 0.0004 8,11-eicosadienoic acid + 0.0004 9-eicosenoic acid + 0.0004 9-heptadecylenic acid + 0.0014 adrenic acid + 0.1083 arachidonate + 0.0004 behenic acid + 0.0004 cerotic acid + 0.0004 cis-cetoleic acid + 0.0004 cis-erucic acid + 0.0004 cis-gondoic acid + 0.025 cis-vaccenic acid + 0.0278 DHA + 0.0215 dihomo-gamma-linolenate + 0.0059 DPA + 0.0004 eicosanoate + 0.0004 elaidate + 0.0116 EPA + 0.0029 gamma-linolenate + 0.0004 henicosanoic acid + 0.0004 lauric acid + 0.0004 lignocerate + 0.1915 linoleate + 0.0084 linolenate + 0.0004 margaric acid + 0.0004 mead acid + 0.0133 myristic acid + 0.0004 nervonic acid + 0.0004 nonadecylic acid + 0.1545 oleate + 0.0115 omega-3-arachidonic acid + 0.222 palmitate + 0.0219 palmitolate + 0.0004 pentadecylic acid + 0.0004 physeteric acid + 0.1498 stearate + 0.0025 stearidonic acid + 0.0004 tricosanoic acid + 0.0004 tridecylic acid + 0.0004 ximenic acid  (cytosol)

11. HMR_0686
   fatty acid-LD-TG2 pool (liver tissue) → 0.0001 (10Z)-heptadecenoic acid + 0.0001 (11Z,14Z)-eicosadienoic acid + 0.0001 (11Z,14Z,17Z)-eicosatrienoic acid + 0.0001 (13Z)-eicosenoic acid + 0.0001 (13Z)-octadecenoic acid + 0.0001 (13Z,16Z)-docosadienoic acid + 0.0016 (4Z,7Z,10Z,13Z,16Z)-DPA + 0.0001 (6Z,9Z)-octadecadienoic acid + 0.0001 (6Z,9Z,12Z,15Z,18Z)-TPA + 0.0001 (6Z,9Z,12Z,15Z,18Z,21Z)-THA + 0.0001 (7Z)-octadecenoic acid + 0.0001 (7Z)-tetradecenoic acid + 0.0001 (9E)-tetradecenoic acid + 0.0001 (9Z,12Z,15Z,18Z)-TTA + 0.0001 (9Z,12Z,15Z,18Z,21Z)-TPA + 0.0001 10,13,16,19-docosatetraenoic acid + 0.0001 10,13,16-docosatriynoic acid + 0.0001 12,15,18,21-tetracosatetraenoic acid + 0.0001 13,16,19-docosatrienoic acid + 0.0001 7-palmitoleic acid + 0.0001 8,11-eicosadienoic acid + 0.0001 9-eicosenoic acid + 0.0001 9-heptadecylenic acid + 0.0032 adrenic acid + 0.0521 arachidonate + 0.0001 behenic acid + 0.0001 cerotic acid + 0.0001 cis-cetoleic acid + 0.0001 cis-erucic acid + 0.0001 cis-gondoic acid + 0.0217 cis-vaccenic acid + 0.0081 DHA + 0.0023 dihomo-gamma-linolenate + 0.0018 DPA + 0.0001 eicosanoate + 0.0001 elaidate + 0.0003 EPA + 0.003 gamma-linolenate + 0.0001 henicosanoic acid + 0.0001 lauric acid + 0.0001 lignocerate + 0.281 linoleate + 0.0119 linolenate + 0.0001 margaric acid + 0.0001 mead acid + 0.0024 myristic acid + 0.0001 nervonic acid + 0.0001 nonadecylic acid + 0.4226 oleate + 0.0001 omega-3-arachidonic acid + 0.12 palmitate + 0.0229 palmitolate + 0.0001 pentadecylic acid + 0.0001 physeteric acid + 0.0384 stearate + 0.0025 stearidonic acid + 0.0001 tricosanoic acid + 0.0001 tridecylic acid + 0.0001 ximenic acid  (cytosol)
   Evidence: PMID 16137923

12. HMR_0687
   fatty acid-LD-TG3 pool (liver tissue) → 0.0001 (10Z)-heptadecenoic acid + 0.0001 (11Z,14Z)-eicosadienoic acid + 0.0001 (11Z,14Z,17Z)-eicosatrienoic acid + 0.0001 (13Z)-eicosenoic acid + 0.0001 (13Z)-octadecenoic acid + 0.0001 (13Z,16Z)-docosadienoic acid + 0.0011 (4Z,7Z,10Z,13Z,16Z)-DPA + 0.0001 (6Z,9Z)-octadecadienoic acid + 0.0001 (6Z,9Z,12Z,15Z,18Z)-TPA + 0.0001 (6Z,9Z,12Z,15Z,18Z,21Z)-THA + 0.0001 (7Z)-octadecenoic acid + 0.0001 (7Z)-tetradecenoic acid + 0.0001 (9E)-tetradecenoic acid + 0.0001 (9Z,12Z,15Z,18Z)-TTA + 0.0001 (9Z,12Z,15Z,18Z,21Z)-TPA + 0.0001 10,13,16,19-docosatetraenoic acid + 0.0001 10,13,16-docosatriynoic acid + 0.0001 12,15,18,21-tetracosatetraenoic acid + 0.0001 13,16,19-docosatrienoic acid + 0.0001 7-palmitoleic acid + 0.0001 8,11-eicosadienoic acid + 0.0001 9-eicosenoic acid + 0.0001 9-heptadecylenic acid + 0.0022 adrenic acid + 0.0264 arachidonate + 0.0001 behenic acid + 0.0001 cerotic acid + 0.0001 cis-cetoleic acid + 0.0001 cis-erucic acid + 0.0001 cis-gondoic acid + 0.0194 cis-vaccenic acid + 0.0221 DHA + 0.0141 dihomo-gamma-linolenate + 0.0038 DPA + 0.0001 eicosanoate + 0.0001 elaidate + 0.0035 EPA + 0.0081 gamma-linolenate + 0.0001 henicosanoic acid + 0.0001 lauric acid + 0.0001 lignocerate + 0.278 linoleate + 0.0023 linolenate + 0.0001 margaric acid + 0.0001 mead acid + 0.003 myristic acid + 0.0001 nervonic acid + 0.0001 nonadecylic acid + 0.4519 oleate + 0.0001 omega-3-arachidonic acid + 0.0849 palmitate + 0.014 palmitolate + 0.0001 pentadecylic acid + 0.0001 physeteric acid + 0.0584 stearate + 0.0026 stearidonic acid + 0.0001 tricosanoic acid + 0.0001 tridecylic acid + 0.0001 ximenic acid  (cytosol)
   Evidence: PMID 16137923

13. HMR_0689
   fatty acid-LD-PE pool (liver tissue) → 0.0005 (10Z)-heptadecenoic acid + 0.0005 (11Z,14Z)-eicosadienoic acid + 0.0005 (11Z,14Z,17Z)-eicosatrienoic acid + 0.0005 (13Z)-eicosenoic acid + 0.0005 (13Z)-octadecenoic acid + 0.0005 (13Z,16Z)-docosadienoic acid + 0.0052 (4Z,7Z,10Z,13Z,16Z)-DPA + 0.0005 (6Z,9Z)-octadecadienoic acid + 0.0005 (6Z,9Z,12Z,15Z,18Z)-TPA + 0.0005 (6Z,9Z,12Z,15Z,18Z,21Z)-THA + 0.0005 (7Z)-octadecenoic acid + 0.0005 (7Z)-tetradecenoic acid + 0.0005 (9E)-tetradecenoic acid + 0.0005 (9Z,12Z,15Z,18Z)-TTA + 0.0005 (9Z,12Z,15Z,18Z,21Z)-TPA + 0.0005 10,13,16,19-docosatetraenoic acid + 0.0005 10,13,16-docosatriynoic acid + 0.0005 12,15,18,21-tetracosatetraenoic acid + 0.0005 13,16,19-docosatrienoic acid + 0.0005 7-palmitoleic acid + 0.0005 8,11-eicosadienoic acid + 0.0005 9-eicosenoic acid + 0.0005 9-heptadecylenic acid + 0.0007 adrenic acid + 0.2125 arachidonate + 0.0005 behenic acid + 0.0005 cerotic acid + 0.0005 cis-cetoleic acid + 0.0005 cis-erucic acid + 0.0005 cis-gondoic acid + 0.0285 cis-vaccenic acid + 0.0459 DHA + 0.0411 dihomo-gamma-linolenate + 0.0067 DPA + 0.0005 eicosanoate + 0.0005 elaidate + 0.0221 EPA + 0.0011 gamma-linolenate + 0.0005 henicosanoic acid + 0.0005 lauric acid + 0.0005 lignocerate + 0.1312 linoleate + 0.0166 linolenate + 0.0005 margaric acid + 0.0005 mead acid + 0.0319 myristic acid + 0.0005 nervonic acid + 0.0005 nonadecylic acid + 0.0619 oleate + 0.0163 omega-3-arachidonic acid + 0.1243 palmitate + 0.0327 palmitolate + 0.0005 pentadecylic acid + 0.0005 physeteric acid + 0.1983 stearate + 0.0025 stearidonic acid + 0.0005 tricosanoic acid + 0.0005 tridecylic acid + 0.0005 ximenic acid  (cytosol)
   Evidence: PMID 16137923

14. HMR_0690
   fatty acid-LD-PS pool (liver tissue) → 0.0005 (10Z)-heptadecenoic acid + 0.0005 (11Z,14Z)-eicosadienoic acid + 0.0005 (11Z,14Z,17Z)-eicosatrienoic acid + 0.0005 (13Z)-eicosenoic acid + 0.0005 (13Z)-octadecenoic acid + 0.0005 (13Z,16Z)-docosadienoic acid + 0.0055 (4Z,7Z,10Z,13Z,16Z)-DPA + 0.0005 (6Z,9Z)-octadecadienoic acid + 0.0005 (6Z,9Z,12Z,15Z,18Z)-TPA + 0.0005 (6Z,9Z,12Z,15Z,18Z,21Z)-THA + 0.0005 (7Z)-octadecenoic acid + 0.0005 (7Z)-tetradecenoic acid + 0.0005 (9E)-tetradecenoic acid + 0.0005 (9Z,12Z,15Z,18Z)-TTA + 0.0005 (9Z,12Z,15Z,18Z,21Z)-TPA + 0.0005 10,13,16,19-docosatetraenoic acid + 0.0005 10,13,16-docosatriynoic acid + 0.0005 12,15,18,21-tetracosatetraenoic acid + 0.0005 13,16,19-docosatrienoic acid + 0.0005 7-palmitoleic acid + 0.0005 8,11-eicosadienoic acid + 0.0005 9-eicosenoic acid + 0.0005 9-heptadecylenic acid + 0.0043 adrenic acid + 0.2005 arachidonate + 0.0005 behenic acid + 0.0005 cerotic acid + 0.0005 cis-cetoleic acid + 0.0005 cis-erucic acid + 0.0005 cis-gondoic acid + 0.0131 cis-vaccenic acid + 0.0931 DHA + 0.0089 dihomo-gamma-linolenate + 0.0329 DPA + 0.0005 eicosanoate + 0.0005 elaidate + 0.0286 EPA + 0.0011 gamma-linolenate + 0.0005 henicosanoic acid + 0.0005 lauric acid + 0.0005 lignocerate + 0.0177 linoleate + 0.0035 linolenate + 0.0005 margaric acid + 0.0005 mead acid + 0.0055 myristic acid + 0.0005 nervonic acid + 0.0005 nonadecylic acid + 0.0323 oleate + 0.0174 omega-3-arachidonic acid + 0.0337 palmitate + 0.0058 palmitolate + 0.0005 pentadecylic acid + 0.0005 physeteric acid + 0.4731 stearate + 0.0025 stearidonic acid + 0.0005 tricosanoic acid + 0.0005 tridecylic acid + 0.0005 ximenic acid  (cytosol)
   Evidence: PMID 16137923

15. HMR_0691
   fatty acid-LD-PI pool (liver tissue) → 0.0005 (10Z)-heptadecenoic acid + 0.0005 (11Z,14Z)-eicosadienoic acid + 0.0005 (11Z,14Z,17Z)-eicosatrienoic acid + 0.0005 (13Z)-eicosenoic acid + 0.0005 (13Z)-octadecenoic acid + 0.0005 (13Z,16Z)-docosadienoic acid + 0.0124 (4Z,7Z,10Z,13Z,16Z)-DPA + 0.0005 (6Z,9Z)-octadecadienoic acid + 0.0005 (6Z,9Z,12Z,15Z,18Z)-TPA + 0.0005 (6Z,9Z,12Z,15Z,18Z,21Z)-THA + 0.0005 (7Z)-octadecenoic acid + 0.0005 (7Z)-tetradecenoic acid + 0.0005 (9E)-tetradecenoic acid + 0.0005 (9Z,12Z,15Z,18Z)-TTA + 0.0005 (9Z,12Z,15Z,18Z,21Z)-TPA + 0.0005 10,13,16,19-docosatetraenoic acid + 0.0005 10,13,16-docosatriynoic acid + 0.0005 12,15,18,21-tetracosatetraenoic acid + 0.0005 13,16,19-docosatrienoic acid + 0.0005 7-palmitoleic acid + 0.0005 8,11-eicosadienoic acid + 0.0005 9-eicosenoic acid + 0.0005 9-heptadecylenic acid + 0.0031 adrenic acid + 0.2118 arachidonate + 0.0005 behenic acid + 0.0005 cerotic acid + 0.0005 cis-cetoleic acid + 0.0005 cis-erucic acid + 0.0005 cis-gondoic acid + 0.0266 cis-vaccenic acid + 0.0269 DHA + 0.0228 dihomo-gamma-linolenate + 0.0101 DPA + 0.0005 eicosanoate + 0.0005 elaidate + 0.0043 EPA + 0.0012 gamma-linolenate + 0.0005 henicosanoic acid + 0.0005 lauric acid + 0.0005 lignocerate + 0.0678 linoleate + 0.0019 linolenate + 0.0005 margaric acid + 0.0005 mead acid + 0.0056 myristic acid + 0.0005 nervonic acid + 0.0005 nonadecylic acid + 0.136 oleate + 0.0179 omega-3-arachidonic acid + 0.0678 palmitate + 0.0053 palmitolate + 0.0005 pentadecylic acid + 0.0005 physeteric acid + 0.3553 stearate + 0.0027 stearidonic acid + 0.0005 tricosanoic acid + 0.0005 tridecylic acid + 0.0005 ximenic acid  (cytosol)
   Evidence: PMID 16137923

16. HMR_1185
   4(R)-hydroxy-dodec-(6Z)-enoate + CoA → (2E)-dodecenoyl-CoA + H+ + O2  (mitochondria)

17. HMR_1227
   4(S)-hydroxy-dodec-(6Z)-enoate + CoA → (2E)-dodecenoyl-CoA + H+ + O2  (mitochondria)

18. HMR_5233
   HDL remnant → 2 apoA1 + 30 H+ + 90 PC-LD pool + 25 PE-LD pool + 30 PS-LD pool + 75 SM pool  (lysosome)

19. HMR_5234
   2 apoA1 + 20 cholesterol + 160 cholesterol-ester pool + 30 H+ + 90 PC-LD pool + 25 PE-LD pool + 30 PS-LD pool + 75 SM pool → HDL  (endoplasmic reticulum)

20. HMR_5238
   LDL remnant → 25 2-lysolecithin pool + apoB100 + 110 CDP-diacylglycerol-LD-PI pool + 220 H+ + 425 PC-LD pool + 30 PE-LD pool + 160 SM pool  (lysosome)

21. HMR_5239
   25 2-lysolecithin pool + apoB100 + 110 CDP-diacylglycerol-LD-PI pool + 680 cholesterol + 1515 cholesterol-ester pool + 220 H+ + 425 PC-LD pool + 30 PE-LD pool + 160 SM pool → LDL  (endoplasmic reticulum)

22. HMR_5243
   VLDL remnant → 165 2-lysolecithin pool + apoB100 + 7 apoE + 500 cholesterol + 1645 cholesterol-ester pool + H+ + 2165 PC-LD pool + 185 PE-LD pool + PI pool + 755 SM pool  (lysosome)

23. cholesterol-ester pool formation and breakdown
   cholesterol-ester pool ⇌ 0.0004 cholesterol-ester-10,13,16,19-docosa + 0.0004 cholesterol-ester-10,13,16-docosa + 0.0004 cholesterol-ester-10-hepta + 0.0004 cholesterol-ester-11,14,17-eico + 0.0004 cholesterol-ester-11,14-eicosa + 0.0004 cholesterol-ester-11-docose + 0.0004 cholesterol-ester-11-eico + 0.0004 cholesterol-ester-12,15,18,21-tetracosa + 0.0004 cholesterol-ester-13,16,19-doco + 0.0004 cholesterol-ester-13,16-docosa + 0.0004 cholesterol-ester-13-docose + 0.0004 cholesterol-ester-13-eicose + 0.0004 cholesterol-ester-13-octade + 0.0004 cholesterol-ester-15-tetra + 0.0278 cholesterol-ester-4,7,10,13,16,19-doco + 0.0038 cholesterol-ester-4,7,10,13,16-docosa + 0.0116 cholesterol-ester-5,8,11,14,17-eico + 0.0004 cholesterol-ester-5,8,11-eico + 0.0004 cholesterol-ester-5-tetra + 0.0004 cholesterol-ester-6,9,12,15,18,21-tetra + 0.0004 cholesterol-ester-6,9,12,15,18-tetraco + 0.0025 cholesterol-ester-6,9,12,15-octa + 0.0004 cholesterol-ester-6,9-octa + 0.0059 cholesterol-ester-7,10,13,16,19-docosa + 0.0014 cholesterol-ester-7,10,13,16-docosa + 0.0004 cholesterol-ester-7-hexa + 0.0004 cholesterol-ester-7-octade + 0.0004 cholesterol-ester-7-tetrade + 0.0115 cholesterol-ester-8,11,14,17-eico + 0.0004 cholesterol-ester-8,11-eico + 0.0004 cholesterol-ester-9,12,15,18,21-tetra + 0.0004 cholesterol-ester-9,12,15,18-tetraco + 0.0004 cholesterol-ester-9-eicose + 0.0004 cholesterol-ester-9-heptade + 0.0004 cholesterol-ester-9-octa + 0.0004 cholesterol-ester-9-tetrade + 0.1083 cholesterol-ester-arach + 0.025 cholesterol-ester-cis-vac + 0.0215 cholesterol-ester-dihomo-gamma + 0.0004 cholesterol-ester-docosa + 0.0004 cholesterol-ester-eico + 0.0029 cholesterol-ester-gamma-lin + 0.0004 cholesterol-ester-heneico + 0.0004 cholesterol-ester-hepta + 0.0004 cholesterol-ester-hexacosa + 0.0004 cholesterol-ester-hexecose + 0.0004 cholesterol-ester-laur + 0.1915 cholesterol-ester-lin + 0.0084 cholesterol-ester-linolen + 0.0133 cholesterol-ester-myrist + 0.0004 cholesterol-ester-nanode + 0.1545 cholesterol-ester-ol + 0.222 cholesterol-ester-palm + 0.0219 cholesterol-ester-palmn + 0.0004 cholesterol-ester-penta + 0.1498 cholesterol-ester-stea + 0.0004 cholesterol-ester-tetraco + 0.0004 cholesterol-ester-trico + 0.0004 cholesterol-ester-tridec  (lysosome)

24. HMR_5244
   165 2-lysolecithin pool + apoB100 + 7 apoE + 500 cholesterol + 1645 cholesterol-ester pool + H+ + 2165 PC-LD pool + 185 PE-LD pool + PI pool + 755 SM pool + 10385 TAG-VLDL pool → VLDL  (endoplasmic reticulum)

25. HMR_5247
   chylomicron remnant → 2-lysolecithin pool + apoB48 + apoE + 2 cholesterol + 3 cholesterol-ester pool + 2 H+ + PC-LD pool + PE-LD pool + PI pool + PS-LD pool + SM pool + 90 TAG-chylomicron pool  (lysosome)

26. HMR_5257
   fatty acid-LD-PC pool (liver tissue) → 0.0005 (10Z)-heptadecenoic acid + 0.0005 (11Z,14Z)-eicosadienoic acid + 0.0005 (11Z,14Z,17Z)-eicosatrienoic acid + 0.0005 (13Z)-eicosenoic acid + 0.0005 (13Z)-octadecenoic acid + 0.0005 (13Z,16Z)-docosadienoic acid + 0.0039 (4Z,7Z,10Z,13Z,16Z)-DPA + 0.0005 (6Z,9Z)-octadecadienoic acid + 0.0005 (6Z,9Z,12Z,15Z,18Z)-TPA + 0.0005 (6Z,9Z,12Z,15Z,18Z,21Z)-THA + 0.0005 (7Z)-octadecenoic acid + 0.0005 (7Z)-tetradecenoic acid + 0.0005 (9E)-tetradecenoic acid + 0.0005 (9Z,12Z,15Z,18Z)-TTA + 0.0005 (9Z,12Z,15Z,18Z,21Z)-TPA + 0.0005 10,13,16,19-docosatetraenoic acid + 0.0005 10,13,16-docosatriynoic acid + 0.0005 12,15,18,21-tetracosatetraenoic acid + 0.0005 13,16,19-docosatrienoic acid + 0.0005 7-palmitoleic acid + 0.0005 8,11-eicosadienoic acid + 0.0005 9-eicosenoic acid + 0.0005 9-heptadecylenic acid + 0.0011 adrenic acid + 0.0709 arachidonate + 0.0005 behenic acid + 0.0005 cerotic acid + 0.0005 cis-cetoleic acid + 0.0005 cis-erucic acid + 0.0005 cis-gondoic acid + 0.0271 cis-vaccenic acid + 0.0252 DHA + 0.0228 dihomo-gamma-linolenate + 0.0056 DPA + 0.0005 eicosanoate + 0.0005 elaidate + 0.0109 EPA + 0.0036 gamma-linolenate + 0.0005 henicosanoic acid + 0.0005 lauric acid + 0.0005 lignocerate + 0.2479 linoleate + 0.0047 linolenate + 0.0005 margaric acid + 0.0005 mead acid + 0.0054 myristic acid + 0.0005 nervonic acid + 0.0005 nonadecylic acid + 0.1143 oleate + 0.0178 omega-3-arachidonic acid + 0.2781 palmitate + 0.0105 palmitolate + 0.0005 pentadecylic acid + 0.0005 physeteric acid + 0.1271 stearate + 0.0026 stearidonic acid + 0.0005 tricosanoic acid + 0.0005 tridecylic acid + 0.0005 ximenic acid  (endoplasmic reticulum)
   Evidence: PMID 16137923

27. Fatty acid pool formation and breakdown
   fatty acid pool ⇌ 0.0004 (10Z)-heptadecenoic acid + 0.0004 (11Z,14Z)-eicosadienoic acid + 0.0004 (11Z,14Z,17Z)-eicosatrienoic acid + 0.0004 (13Z)-eicosenoic acid + 0.0004 (13Z)-octadecenoic acid + 0.0004 (13Z,16Z)-docosadienoic acid + 0.0038 (4Z,7Z,10Z,13Z,16Z)-DPA + 0.0004 (6Z,9Z)-octadecadienoic acid + 0.0004 (6Z,9Z,12Z,15Z,18Z)-TPA + 0.0004 (6Z,9Z,12Z,15Z,18Z,21Z)-THA + 0.0004 (7Z)-octadecenoic acid + 0.0004 (7Z)-tetradecenoic acid + 0.0004 (9E)-tetradecenoic acid + 0.0004 (9Z,12Z,15Z,18Z)-TTA + 0.0004 (9Z,12Z,15Z,18Z,21Z)-TPA + 0.0004 10,13,16,19-docosatetraenoic acid + 0.0004 10,13,16-docosatriynoic acid + 0.0004 12,15,18,21-tetracosatetraenoic acid + 0.0004 13,16,19-docosatrienoic acid + 0.0004 7-palmitoleic acid + 0.0004 8,11-eicosadienoic acid + 0.0004 9-eicosenoic acid + 0.0004 9-heptadecylenic acid + 0.0014 adrenic acid + 0.1083 arachidonate + 0.0004 behenic acid + 0.0004 cerotic acid + 0.0004 cis-cetoleic acid + 0.0004 cis-erucic acid + 0.0004 cis-gondoic acid + 0.025 cis-vaccenic acid + 0.0278 DHA + 0.0215 dihomo-gamma-linolenate + 0.0059 DPA + 0.0004 eicosanoate + 0.0004 elaidate + 0.0116 EPA + 0.0029 gamma-linolenate + 0.0004 henicosanoic acid + 0.0004 lauric acid + 0.0004 lignocerate + 0.1915 linoleate + 0.0084 linolenate + 0.0004 margaric acid + 0.0004 mead acid + 0.0133 myristic acid + 0.0004 nervonic acid + 0.0004 nonadecylic acid + 0.1545 oleate + 0.0115 omega-3-arachidonic acid + 0.222 palmitate + 0.0219 palmitolate + 0.0004 pentadecylic acid + 0.0004 physeteric acid + 0.1498 stearate + 0.0025 stearidonic acid + 0.0004 tricosanoic acid + 0.0004 tridecylic acid + 0.0004 ximenic acid  (endoplasmic reticulum)

28. HMR_9022
   TAG-extraction → 0.5 TAG-chylomicron pool + 0.5 TAG-VLDL pool  (extracellular)

29. 1-acylglycerol-3-phosphate pool formation and breakdown
   1-acylglycerol-3P pool ⇌ 0.0004 1-acylglycerol-3P-10,13,16,19-doco + 0.0004 1-acylglycerol-3P-10,13,16-docosa + 0.0004 1-acylglycerol-3P-10-heptade + 0.0004 1-acylglycerol-3P-11,14,17-eico + 0.0004 1-acylglycerol-3P-11,14-eicosa + 0.0004 1-acylglycerol-3P-11-docose + 0.0004 1-acylglycerol-3P-11-eico + 0.0004 1-acylglycerol-3P-12,15,18,21-tetra + 0.0004 1-acylglycerol-3P-13,16,19-doco + 0.0004 1-acylglycerol-3P-13,16-docosa + 0.0004 1-acylglycerol-3P-13-docose + 0.0004 1-acylglycerol-3P-13-eicose + 0.0004 1-acylglycerol-3P-13-octade + 0.0004 1-acylglycerol-3P-15-tetra + 0.0278 1-acylglycerol-3P-4,7,10,13,16,19-doco + 0.0038 1-acylglycerol-3P-4,7,10,13,16-docosa + 0.0116 1-acylglycerol-3P-5,8,11,14,17-eico + 0.0004 1-acylglycerol-3P-5,8,11-eico + 0.0004 1-acylglycerol-3P-5-tetrade + 0.0004 1-acylglycerol-3P-6,9,12,15,18,21-tetra + 0.0004 1-acylglycerol-3P-6,9,12,15,18-tetraco + 0.0025 1-acylglycerol-3P-6,9,12,15-octa + 0.0004 1-acylglycerol-3P-6,9-octa + 0.0059 1-acylglycerol-3P-7,10,13,16,19-docosa + 0.0014 1-acylglycerol-3P-7,10,13,16-docosa + 0.0004 1-acylglycerol-3P-7-hexade + 0.0004 1-acylglycerol-3P-7-octade + 0.0004 1-acylglycerol-3P-7-tetrade + 0.0115 1-acylglycerol-3P-8,11,14,17-eico + 0.0004 1-acylglycerol-3P-8,11-eico + 0.0004 1-acylglycerol-3P-9,12,15,18,21-tetra + 0.0004 1-acylglycerol-3P-9,12,15,18-tetraco + 0.0004 1-acylglycerol-3P-9-eicose + 0.0004 1-acylglycerol-3P-9-heptade + 0.0004 1-acylglycerol-3P-9-octade + 0.0004 1-acylglycerol-3P-9-tetrade + 0.1083 1-acylglycerol-3P-arach + 0.025 1-acylglycerol-3P-cis-vac + 0.0215 1-acylglycerol-3P-dihomo-gamma + 0.0004 1-acylglycerol-3P-docosa + 0.0004 1-acylglycerol-3P-eico + 0.0029 1-acylglycerol-3P-gamma-lin + 0.0004 1-acylglycerol-3P-heneico + 0.0004 1-acylglycerol-3P-heptade + 0.0004 1-acylglycerol-3P-hexacosa + 0.0004 1-acylglycerol-3P-hexecose + 0.0004 1-acylglycerol-3P-laur + 0.1915 1-acylglycerol-3P-lin + 0.0084 1-acylglycerol-3P-linolen + 0.0133 1-acylglycerol-3P-myrist + 0.0004 1-acylglycerol-3P-nanode + 0.1545 1-acylglycerol-3P-ol + 0.222 1-acylglycerol-3P-palm + 0.0219 1-acylglycerol-3P-palmn + 0.0004 1-acylglycerol-3P-pentade + 0.1498 1-acylglycerol-3P-stea + 0.0004 1-acylglycerol-3P-tetraco + 0.0004 1-acylglycerol-3P-trico + 0.0004 1-acylglycerol-3P-tridec  (cytosol)

30. HMR_0555
   0.0001 1-acylglycerol-3P-10,13,16,19-doco + 0.0001 1-acylglycerol-3P-10,13,16-docosa + 0.0001 1-acylglycerol-3P-10-heptade + 0.0001 1-acylglycerol-3P-11,14,17-eico + 0.0001 1-acylglycerol-3P-11,14-eicosa + 0.0001 1-acylglycerol-3P-11-docose + 0.0001 1-acylglycerol-3P-11-eico + 0.0001 1-acylglycerol-3P-12,15,18,21-tetra + 0.0001 1-acylglycerol-3P-13,16,19-doco + 0.0001 1-acylglycerol-3P-13,16-docosa + 0.0001 1-acylglycerol-3P-13-docose + 0.0001 1-acylglycerol-3P-13-eicose + 0.0001 1-acylglycerol-3P-13-octade + 0.0001 1-acylglycerol-3P-15-tetra + 0.0005 1-acylglycerol-3P-4,7,10,13,16,19-doco + 0.0001 1-acylglycerol-3P-4,7,10,13,16-docosa + 0.0013 1-acylglycerol-3P-5,8,11,14,17-eico + 0.0001 1-acylglycerol-3P-5,8,11-eico + 0.0001 1-acylglycerol-3P-5-tetrade + 0.0001 1-acylglycerol-3P-6,9,12,15,18,21-tetra + 0.0001 1-acylglycerol-3P-6,9,12,15,18-tetraco + 0.0028 1-acylglycerol-3P-6,9,12,15-octa + 0.0001 1-acylglycerol-3P-6,9-octa + 0.0017 1-acylglycerol-3P-7,10,13,16,19-docosa + 0.0001 1-acylglycerol-3P-7,10,13,16-docosa + 0.0286 1-acylglycerol-3P-7-hexade + 0.0001 1-acylglycerol-3P-7-octade + 0.0001 1-acylglycerol-3P-7-tetrade + 0.0001 1-acylglycerol-3P-8,11,14,17-eico + 0.0001 1-acylglycerol-3P-8,11-eico + 0.0001 1-acylglycerol-3P-9,12,15,18,21-tetra + 0.0001 1-acylglycerol-3P-9,12,15,18-tetraco + 0.0001 1-acylglycerol-3P-9-eicose + 0.0001 1-acylglycerol-3P-9-heptade + 0.0001 1-acylglycerol-3P-9-octade + 0.0001 1-acylglycerol-3P-9-tetrade + 0.0024 1-acylglycerol-3P-arach + 0.0208 1-acylglycerol-3P-cis-vac + 0.0013 1-acylglycerol-3P-dihomo-gamma + 0.0001 1-acylglycerol-3P-docosa + 0.0001 1-acylglycerol-3P-eico + 0.0048 1-acylglycerol-3P-gamma-lin + 0.0001 1-acylglycerol-3P-heneico + 0.0001 1-acylglycerol-3P-heptade + 0.0001 1-acylglycerol-3P-hexacosa + 0.0001 1-acylglycerol-3P-hexecose + 0.0001 1-acylglycerol-3P-laur + 0.0741 1-acylglycerol-3P-lin + 0.0037 1-acylglycerol-3P-linolen + 0.0096 1-acylglycerol-3P-myrist + 0.0001 1-acylglycerol-3P-nanode + 0.122 1-acylglycerol-3P-ol + 0.64 1-acylglycerol-3P-palm + 0.0001 1-acylglycerol-3P-palmn + 0.0001 1-acylglycerol-3P-pentade + 0.082 1-acylglycerol-3P-stea + 0.0001 1-acylglycerol-3P-tetraco + 0.0001 1-acylglycerol-3P-trico + 0.0001 1-acylglycerol-3P-tridec → 1-acylglycerol-3P-LD-TG1 pool (liver tissue)  (cytosol)
   Evidence: PMID 16137923

31. HMR_0556
   0.0005 1-acylglycerol-3P-10,13,16,19-doco + 0.0005 1-acylglycerol-3P-10,13,16-docosa + 0.0005 1-acylglycerol-3P-10-heptade + 0.0005 1-acylglycerol-3P-11,14,17-eico + 0.0005 1-acylglycerol-3P-11,14-eicosa + 0.0005 1-acylglycerol-3P-11-docose + 0.0005 1-acylglycerol-3P-11-eico + 0.0005 1-acylglycerol-3P-12,15,18,21-tetra + 0.0005 1-acylglycerol-3P-13,16,19-doco + 0.0005 1-acylglycerol-3P-13,16-docosa + 0.0005 1-acylglycerol-3P-13-docose + 0.0005 1-acylglycerol-3P-13-eicose + 0.0005 1-acylglycerol-3P-13-octade + 0.0005 1-acylglycerol-3P-15-tetra + 0.0252 1-acylglycerol-3P-4,7,10,13,16,19-doco + 0.0039 1-acylglycerol-3P-4,7,10,13,16-docosa + 0.0109 1-acylglycerol-3P-5,8,11,14,17-eico + 0.0005 1-acylglycerol-3P-5,8,11-eico + 0.0005 1-acylglycerol-3P-5-tetrade + 0.0005 1-acylglycerol-3P-6,9,12,15,18,21-tetra + 0.0005 1-acylglycerol-3P-6,9,12,15,18-tetraco + 0.0026 1-acylglycerol-3P-6,9,12,15-octa + 0.0005 1-acylglycerol-3P-6,9-octa + 0.0056 1-acylglycerol-3P-7,10,13,16,19-docosa + 0.0011 1-acylglycerol-3P-7,10,13,16-docosa + 0.0105 1-acylglycerol-3P-7-hexade + 0.0005 1-acylglycerol-3P-7-octade + 0.0005 1-acylglycerol-3P-7-tetrade + 0.0178 1-acylglycerol-3P-8,11,14,17-eico + 0.0005 1-acylglycerol-3P-8,11-eico + 0.0005 1-acylglycerol-3P-9,12,15,18,21-tetra + 0.0005 1-acylglycerol-3P-9,12,15,18-tetraco + 0.0005 1-acylglycerol-3P-9-eicose + 0.0005 1-acylglycerol-3P-9-heptade + 0.0005 1-acylglycerol-3P-9-octade + 0.0005 1-acylglycerol-3P-9-tetrade + 0.0709 1-acylglycerol-3P-arach + 0.0271 1-acylglycerol-3P-cis-vac + 0.0228 1-acylglycerol-3P-dihomo-gamma + 0.0005 1-acylglycerol-3P-docosa + 0.0005 1-acylglycerol-3P-eico + 0.0036 1-acylglycerol-3P-gamma-lin + 0.0005 1-acylglycerol-3P-heneico + 0.0005 1-acylglycerol-3P-heptade + 0.0005 1-acylglycerol-3P-hexacosa + 0.0005 1-acylglycerol-3P-hexecose + 0.0005 1-acylglycerol-3P-laur + 0.2479 1-acylglycerol-3P-lin + 0.0047 1-acylglycerol-3P-linolen + 0.0054 1-acylglycerol-3P-myrist + 0.0005 1-acylglycerol-3P-nanode + 0.1143 1-acylglycerol-3P-ol + 0.2781 1-acylglycerol-3P-palm + 0.0005 1-acylglycerol-3P-palmn + 0.0005 1-acylglycerol-3P-pentade + 0.1271 1-acylglycerol-3P-stea + 0.0005 1-acylglycerol-3P-tetraco + 0.0005 1-acylglycerol-3P-trico + 0.0005 1-acylglycerol-3P-tridec → 1-acylglycerol-3P-LD-PC pool (liver tissue)  (cytosol)
   Evidence: PMID 16137924

32. HMR_0557
   0.0005 1-acylglycerol-3P-10,13,16,19-doco + 0.0005 1-acylglycerol-3P-10,13,16-docosa + 0.0005 1-acylglycerol-3P-10-heptade + 0.0005 1-acylglycerol-3P-11,14,17-eico + 0.0005 1-acylglycerol-3P-11,14-eicosa + 0.0005 1-acylglycerol-3P-11-docose + 0.0005 1-acylglycerol-3P-11-eico + 0.0005 1-acylglycerol-3P-12,15,18,21-tetra + 0.0005 1-acylglycerol-3P-13,16,19-doco + 0.0005 1-acylglycerol-3P-13,16-docosa + 0.0005 1-acylglycerol-3P-13-docose + 0.0005 1-acylglycerol-3P-13-eicose + 0.0005 1-acylglycerol-3P-13-octade + 0.0005 1-acylglycerol-3P-15-tetra + 0.0459 1-acylglycerol-3P-4,7,10,13,16,19-doco + 0.0052 1-acylglycerol-3P-4,7,10,13,16-docosa + 0.0221 1-acylglycerol-3P-5,8,11,14,17-eico + 0.0005 1-acylglycerol-3P-5,8,11-eico + 0.0005 1-acylglycerol-3P-5-tetrade + 0.0005 1-acylglycerol-3P-6,9,12,15,18,21-tetra + 0.0005 1-acylglycerol-3P-6,9,12,15,18-tetraco + 0.0025 1-acylglycerol-3P-6,9,12,15-octa + 0.0005 1-acylglycerol-3P-6,9-octa + 0.0067 1-acylglycerol-3P-7,10,13,16,19-docosa + 0.0007 1-acylglycerol-3P-7,10,13,16-docosa + 0.0327 1-acylglycerol-3P-7-hexade + 0.0005 1-acylglycerol-3P-7-octade + 0.0005 1-acylglycerol-3P-7-tetrade + 0.0163 1-acylglycerol-3P-8,11,14,17-eico + 0.0005 1-acylglycerol-3P-8,11-eico + 0.0005 1-acylglycerol-3P-9,12,15,18,21-tetra + 0.0005 1-acylglycerol-3P-9,12,15,18-tetraco + 0.0005 1-acylglycerol-3P-9-eicose + 0.0005 1-acylglycerol-3P-9-heptade + 0.0005 1-acylglycerol-3P-9-octade + 0.0005 1-acylglycerol-3P-9-tetrade + 0.2125 1-acylglycerol-3P-arach + 0.0285 1-acylglycerol-3P-cis-vac + 0.0411 1-acylglycerol-3P-dihomo-gamma + 0.0005 1-acylglycerol-3P-docosa + 0.0005 1-acylglycerol-3P-eico + 0.0011 1-acylglycerol-3P-gamma-lin + 0.0005 1-acylglycerol-3P-heneico + 0.0005 1-acylglycerol-3P-heptade + 0.0005 1-acylglycerol-3P-hexacosa + 0.0005 1-acylglycerol-3P-hexecose + 0.0005 1-acylglycerol-3P-laur + 0.1312 1-acylglycerol-3P-lin + 0.0166 1-acylglycerol-3P-linolen + 0.0319 1-acylglycerol-3P-myrist + 0.0005 1-acylglycerol-3P-nanode + 0.0619 1-acylglycerol-3P-ol + 0.1243 1-acylglycerol-3P-palm + 0.0005 1-acylglycerol-3P-palmn + 0.0005 1-acylglycerol-3P-pentade + 0.1983 1-acylglycerol-3P-stea + 0.0005 1-acylglycerol-3P-tetraco + 0.0005 1-acylglycerol-3P-trico + 0.0005 1-acylglycerol-3P-tridec → 1-acylglycerol-3P-LD-PE pool (liver tissue)  (cytosol)
   Evidence: PMID 16137925